A KEGG organism pathway
Organism: Streptococcus pneumoniae D39 (virulent serotype 2) (Prokaryotes > Bacteria > Bacilli > Streptococcus)
Derived from the reference map by orthology, which does not show that the pathway is active here.

## Reaction sequence 1
(1) L-Aspartate => 4-Phospho-L-aspartate. ATP + L-Aspartate <=> ADP + 4-Phospho-L-aspartate (R00480, EC 2.7.2.4). Catalysed by aspartate kinase: SPD_0377.
(2) 4-Phospho-L-aspartate => L-Aspartate 4-semialdehyde. L-Aspartate 4-semialdehyde + Orthophosphate + NADP+ <=> 4-Phospho-L-aspartate + NADPH + H+ (R02291, EC 1.2.1.11). Catalysed by aspartate-semialdehyde dehydrogenase: asd (SPD_0900).
(3) L-Aspartate 4-semialdehyde <=> L-Homoserine. L-Homoserine + NAD+ <=> L-Aspartate 4-semialdehyde + NADH + H+ (R01773, EC 1.1.1.3). Catalysed by homoserine dehydrogenase: hom (SPD_1195). Alternatively: L-Homoserine + NADP+ <=> L-Aspartate 4-semialdehyde + NADPH + H+ (R01775, EC 1.1.1.3). Catalysed by homoserine dehydrogenase: hom.
(4) L-Homoserine => O-Phospho-L-homoserine. ATP + L-Homoserine <=> ADP + O-Phospho-L-homoserine (R01771, EC 2.7.1.39). Catalysed by homoserine kinase: thrB (SPD_1194).
(5) O-Phospho-L-homoserine => L-Threonine. O-Phospho-L-homoserine + H2O <=> L-Threonine + Orthophosphate (R01466, EC 4.2.3.1). Catalysed by threonine synthase: thrC (SPD_1877).

## Further reactions
  Glycine <=> L-Serine. 5,10-Methylenetetrahydrofolate + Glycine + H2O <=> Tetrahydrofolate + L-Serine (R00945, EC 2.1.2.1). Catalysed by glycine hydroxymethyltransferase: glyA (SPD_0910).
  L-Serine => Pyruvate. L-Serine <=> Pyruvate + Ammonia (R00220, EC 4.3.1.17, 4.3.1.19). Catalysed by L-serine dehydratase: sdhA (SPD_0102), sdhB (SPD_0103); threonine dehydratase: ilvA (SPD_0409).
  Dihydrolipoylprotein => Lipoylprotein. Dihydrolipoylprotein + NAD+ <=> Lipoylprotein + NADH + H+ (R03815, EC 1.8.1.4). Catalysed by dihydrolipoyl dehydrogenase: lpdA (SPD_1025).
  L-Allothreonine => L-2-Amino-3-oxobutanoic acid. L-Allothreonine + NADP+ <=> L-2-Amino-3-oxobutanoic acid + NADPH + H+ (R10851, EC 1.1.1.381). Catalysed by 3-hydroxy acid dehydrogenase / malonic semialdehyde reductase: SPD_1712.
  L-Threonine => 2-Oxobutanoate. L-Threonine <=> 2-Oxobutanoate + Ammonia (R00996, EC 4.3.1.19). Catalysed by threonine dehydratase: ilvA.
  L-Serine => L-Tryptophan. L-Serine + Indoleglycerol phosphate <=> L-Tryptophan + D-Glyceraldehyde 3-phosphate + H2O (R02722, EC 4.2.1.20). Catalysed by tryptophan synthase alpha chain: trpA (SPD_1596); tryptophan synthase beta chain: trpB (SPD_1597).
  D-Glycerate => 2-Phospho-D-glycerate. D-Glycerate + ATP <=> 2-Phospho-D-glycerate + ADP (R08572, EC 2.7.1.165). Catalysed by glycerate 2-kinase: SPD_1011.
  2-Phospho-D-glycerate <=> 3-Phospho-D-glycerate (R01518, EC 5.4.2.11). Catalysed by 2,3-bisphosphoglycerate-dependent phosphoglycerate mutase: SPD_1468.

The pathway described above: Glycine, serine and threonine metabolism - Streptococcus pneumoniae D39 (virulent serotype 2)
KEGG pathway spd00260
Class: Metabolism > Amino acid metabolism

Serine is derived from 3-phospho-D-glycerate, an intermediate of glycolysis, and glycine is derived from serine. Threonine is an essential amino acid, which animals cannot synthesize. In bacteria and plants, threonine is derived from aspartate.

## Modules complete in this genome
  Threonine biosynthesis, aspartate => homoserine => threonine (M00018)
